SRR9220024.asm1 (Gibbons-Lab/2021_microbiome_course_data): Glycerophospholipid metabolism
Organism: an organism or community that the file does not name
94 reactions and 15 genes.
The model file names no subsystems; reactions are grouped by the subsystem or pathway that their identifiers have in BiGG, VMH, KEGG or MetaCyc, so a group may be only a fragment of its pathway.

- 2-Acyl-sn-glycero-3-phosphoethanolamine (n-C14:1) + ATP + Tetradecenoate (n-C14:1) → AMP + Phosphatidylethanolamine (ditetradec-7-enoyl, n-C14:1) + Diphosphate in the cytosol. 2-acyl-glycerophospho-ethanolamine acyltransferase (n-C14:1), no gene assigned.
- Dodecanoyl-ACP (n-C12:0ACP) + H+ + Phosphate → Acyl carrier protein + Dodecanoly-phosphate (n-C12:0) in the cytosol. Acyl-(acyl carrier protein):phosphate acyltransferase (C12:0), encoded by k141_6_73 or (k141_6_72 and k141_6_73).
- Dodecanoly-phosphate (n-C12:0) + Glycerol 3-phosphate → 1-dodecanoyl-sn-glycerol 3-phosphate + H+ + Phosphate in the cytosol. Acyl-phosphate:glycerol-3-phosphate acyltransferase (C12:0), encoded by k141_53_127.
- 1-dodecanoyl-sn-glycerol 3-phosphate + Dodecanoyl-ACP (n-C12:0ACP) → Acyl carrier protein + 1,2-didodecanoyl-sn-glycerol 3-phosphate in the cytosol. 1-tetradecanoyl-sn-glycerol 3-phosphate O-acyltransferase (n-C12:0) (EC 2.3.1.51), no gene assigned.
- CTP + H+ + 1,2-didodecanoyl-sn-glycerol 3-phosphate → CDP-1,2-didodecanoylglycerol + Diphosphate in the cytosol. CDP-diacylglycerol synthetase (n-C12:0) (EC 2.7.7.41), encoded by k141_29_51.
- CDP-1,2-didodecanoylglycerol + Glycerol 3-phosphate → CMP + H+ + Phosphatidylglycerophosphate (didodecanoyl, n-C12:0) in the cytosol. Phosphatidylglycerol synthase (n-C12:0) (EC 2.7.8.5), encoded by k141_17_9 or k141_8_52.
- H2O + Phosphatidylglycerophosphate (didodecanoyl, n-C12:0) → Phosphatidylglycerol (didodecanoyl, n-C12:0) + Phosphate in the cytosol. Phosphatidylglycerol phosphate phosphatase (n-C14:0) (EC 3.1.3.27), no gene assigned.
- H+ + Phosphate + Cis-tetradec-7-enoyl-[acyl-carrier protein] (n-C14:1) → Acyl carrier protein + Tetradecanoyl-phosphate (n-C14:1) in the cytosol. Acyl-(acyl carrier protein):phosphate acyltransferase (C14:1), encoded by k141_6_73 or (k141_6_72 and k141_6_73).
- Glycerol 3-phosphate + Tetradecanoyl-phosphate (n-C14:1) → 1-tetradec-7-enoyl-sn-glycerol 3-phosphate + H+ + Phosphate in the cytosol. Acyl-phosphate:glycerol-3-phosphate acyltransferase (C14:1), encoded by k141_53_127.
- 1-tetradec-7-enoyl-sn-glycerol 3-phosphate + Cis-tetradec-7-enoyl-[acyl-carrier protein] (n-C14:1) → Acyl carrier protein + 1,2-ditetradec-7-enoyl-sn-glycerol 3-phosphate in the cytosol. 1-tetradec-7-enoyl-sn-glycerol 3-phosphate O-acyltransferase (n-C14:1) (EC 2.3.1.51), no gene assigned.
- CTP + H+ + 1,2-ditetradec-7-enoyl-sn-glycerol 3-phosphate → CDP-1,2-ditetradec-7-enoylglycerol + Diphosphate in the cytosol. CDP-diacylglycerol synthetase (n-C14:1) (EC 2.7.7.41), encoded by k141_29_51.
- CDP-1,2-ditetradec-7-enoylglycerol + Glycerol 3-phosphate → CMP + H+ + Phosphatidylglycerophosphate (ditetradec-7-enoyl, n-C14:1) in the cytosol. Phosphatidylglycerol synthase (n-C14:1), encoded by k141_17_9 or k141_8_52.
- H2O + Phosphatidylglycerophosphate (ditetradec-7-enoyl, n-C14:1) → Phosphatidylglycerol (ditetradec-7-enoyl, n-C14:1) + Phosphate in the cytosol. Phosphatidylglycerol phosphate phosphatase (n-C14:1), no gene assigned.
- H+ + Cis-hexadec-9-enoyl-[acyl-carrier protein] (n-C16:1) + Phosphate → Acyl carrier protein + Hexadecanoyl-phosphate (n-C16:1) in the cytosol. Acyl-(acyl carrier protein):phosphate acyltransferase (C16:1), encoded by k141_6_73 or (k141_6_72 and k141_6_73).
- Glycerol 3-phosphate + Hexadecanoyl-phosphate (n-C16:1) → 1-hexadec-9-enoyl-sn-glycerol 3-phosphate + H+ + Phosphate in the cytosol. Acyl-phosphate:glycerol-3-phosphate acyltransferase (C16:1), encoded by k141_53_127.
- 1-hexadec-9-enoyl-sn-glycerol 3-phosphate + Cis-hexadec-9-enoyl-[acyl-carrier protein] (n-C16:1) → Acyl carrier protein + 1,2-dihexadec-9-enoyl-sn-glycerol 3-phosphate in the cytosol. 1-hexadec-7-enoyl-sn-glycerol 3-phosphate O-acyltransferase (n-C16:1) (EC 2.3.1.51), no gene assigned.
- CTP + H+ + 1,2-dihexadec-9-enoyl-sn-glycerol 3-phosphate → CDP-1,2-dihexadec-9-enoylglycerol + Diphosphate in the cytosol. CDP-diacylglycerol synthetase (n-C16:1) (EC 2.7.7.41), encoded by k141_29_51.
- CDP-1,2-dihexadec-9-enoylglycerol + Glycerol 3-phosphate → CMP + H+ + Phosphatidylglycerophosphate (dihexadec-9-enoyl, n-C16:1) in the cytosol. Phosphatidylglycerol synthase (n-C16:1) (EC 2.7.8.5), encoded by k141_17_9 or k141_8_52.
- H2O + Phosphatidylglycerophosphate (dihexadec-9-enoyl, n-C16:1) → Phosphatidylglycerol (dihexadec-9-enoyl, n-C16:1) + Phosphate in the cytosol. Phosphatidylglycerol phosphate phosphatase (n-C16:1) (EC 3.1.3.27), no gene assigned.
- H2O + 1,2-dihexadec-9-enoyl-sn-glycerol 3-phosphate → 1,2-Diacyl-sn-glycerol (dihexadec-9-enoyl, n-C16:1) + Phosphate in the cytosol. Phosphatidate phosphatase (n-C16:1), encoded by k141_36_15.
- 1,2-Diacyl-sn-glycerol (dihexadec-9-enoyl, n-C16:1) + ATP → ADP + H+ + 1,2-dihexadec-9-enoyl-sn-glycerol 3-phosphate in the cytosol. Diacylglycerol kinase (n-C16:1), encoded by k141_15_33.
- 1,2-Diacyl-sn-glycerol (ditetradecanoyl, n-C14:0) + ATP → ADP + H+ + 1,2-ditetradecanoyl-sn-glycerol 3-phosphate in the cytosol. Diacylglycerol kinase (n-C14:0), encoded by k141_15_33.
- CTP + H+ + 1,2-ditetradecanoyl-sn-glycerol 3-phosphate → CDP-1,2-ditetradecanoylglycerol + Diphosphate in the cytosol. CDP-diacylglycerol synthetase (n-C14:0) (EC 2.7.7.41), encoded by k141_29_51.
- CDP-1,2-ditetradecanoylglycerol + Glycerol 3-phosphate → CMP + H+ + Phosphatidylglycerophosphate (ditetradecanoyl, n-C14:0) in the cytosol. Phosphatidylglycerol synthase (n-C14:0), encoded by k141_17_9 or k141_8_52.
- H2O + Phosphatidylglycerophosphate (ditetradecanoyl, n-C14:0) → Phosphatidylglycerol (ditetradecanoyl, n-C14:0) + Phosphate in the cytosol. Phosphatidylglycerol phosphate phosphatase (n-C14:0), no gene assigned.
- 1,2-Diacyl-sn-glycerol (ditetradec-7-enoyl, n-C14:1) + ATP → ADP + H+ + 1,2-ditetradec-7-enoyl-sn-glycerol 3-phosphate in the cytosol. Diacylglycerol kinase (n-C14:1), encoded by k141_15_33.
- Sn-Glycero-3-phosphocholine + H2O → Choline + Glycerol 3-phosphate + H+ in the cytosol. Glycerophosphodiester phosphodiesterase (Glycerophosphocholine) (EC 3.1.4.2, 3.1.4.46), encoded by k141_29_102 or k141_42_168.
- Dodecanoyl-ACP (n-C12:0ACP) + Glycerol 3-phosphate → 1-dodecanoyl-sn-glycerol 3-phosphate + Acyl carrier protein in the cytosol. Glycerol-3-phosphate acyltransferase (C12:0) (EC 2.3.1.15), encoded by k141_6_72 or k141_6_73.
- Glycerol 3-phosphate + Cis-tetradec-7-enoyl-[acyl-carrier protein] (n-C14:1) → 1-tetradec-7-enoyl-sn-glycerol 3-phosphate + Acyl carrier protein in the cytosol. Glycerol-3-phosphate acyltransferase (C14:1) (EC 2.3.1.15), encoded by k141_6_72.
- Glycerol 3-phosphate + Cis-hexadec-9-enoyl-[acyl-carrier protein] (n-C16:1) → 1-hexadec-9-enoyl-sn-glycerol 3-phosphate + Acyl carrier protein in the cytosol. Glycerol-3-phosphate acyltransferase (C16:1) (EC 2.3.1.15), encoded by k141_53_127 or k141_6_72 or k141_6_73.
- Dihydroxyacetone phosphate + H+ + Nicotinamide adenine dinucleotide - reduced ⇌ Glycerol 3-phosphate + Nicotinamide adenine dinucleotide in the cytosol. Glycerol 3 phosphate dehydrogenase  NAD (EC 1.1.1.8, 1.1.1.94), encoded by k141_28_26 or k141_42_7.
- Glycerol 3-phosphate + Menaquinone 7 → Dihydroxyacetone phosphate + Menaquinol 7 in the cytosol. Glycerol 3 phosphate dehydrogenase  menaquinone 7, encoded by k141_17_6.
- CDP-1,2-dihexadecanoylglycerol + Glycerol 3-phosphate → CMP + H+ + Phosphatidylglycerophosphate (dihexadecanoyl, n-C16:0) in the cytosol. Phosphatidylglycerol synthase (n-C16:0) (EC 2.7.8.5), encoded by k141_17_9 or k141_8_52.
- H2O + Phosphatidylglycerophosphate (dihexadecanoyl, n-C16:0) → Phosphatidylglycerol (dihexadecanoyl, n-C16:0) + Phosphate in the cytosol. Phosphatidylglycerol phosphate phosphatase (n-C16:0) (EC 3.1.3.27), encoded by k141_36_15.
- 2 Phosphatidylglycerol (dihexadecanoyl, n-C16:0) ⇌ Cardiolipin (tetrahexadecanoyl, n-C16:0) + Glycerol in the cytosol. Cardiolipin synthase (n-C16:0), encoded by k141_42_20.
- CDP-1,2-dihexadecanoylglycerol + Phosphatidylglycerol (dihexadecanoyl, n-C16:0) ⇌ Cardiolipin (tetrahexadecanoyl, n-C16:0) + CMP + H+ in the cytosol. CLS, no gene assigned.
- CDP-1,2-dioctadecanoylglycerol + Glycerol 3-phosphate → CMP + H+ + Phosphatidylglycerophosphate (dioctadecanoyl, n-C18:0) in the cytosol. Phosphatidylglycerol synthase (n-C18:0) (EC 2.7.8.5), encoded by k141_17_9 or k141_8_52.
- H2O + Phosphatidylglycerophosphate (dioctadecanoyl, n-C18:0) → Phosphatidylglycerol (dioctadecanoyl, n-C18:0) + Phosphate in the cytosol. Phosphatidylglycerol phosphate phosphatase (n-C18:0) (EC 3.1.3.27), no gene assigned.
- CDP-1,2-dioctadec-11-enoylglycerol + Glycerol 3-phosphate → CMP + H+ + Phosphatidylglycerophosphate (dioctadec-11-enoyl, n-C18:1) in the cytosol. Phosphatidylglycerol synthase (n-C18:1) (EC 2.7.8.5), encoded by k141_17_9 or k141_8_52.
- H2O + Phosphatidylglycerophosphate (dioctadec-11-enoyl, n-C18:1) → Phosphatidylglycerol (dioctadec-11-enoyl, n-C18:1) + Phosphate in the cytosol. Phosphatidylglycerol phosphate phosphatase (n-C18:1) (EC 3.1.3.27), no gene assigned.
- Sn-Glycero-3-phosphocholine + H2O → Choline + Glycerol 3-phosphate + H+ in the periplasm. Glycerophosphodiester phosphodiesterase (Glycerophosphocholine) (EC 3.1.4.2, 3.1.4.46), encoded by k141_42_168.
- Sn-Glycero-3-phosphoethanolamine + H2O → Ethanolamine + Glycerol 3-phosphate + H+ in the cytosol. Glycerophosphodiester phosphodiesterase (Glycerophosphoethanolamine) (EC 3.1.4.2, 3.1.4.46), encoded by k141_29_102 or k141_42_168.
- Sn-Glycero-3-phosphoethanolamine + H2O → Ethanolamine + Glycerol 3-phosphate + H+ in the periplasm. Glycerophosphodiester phosphodiesterase (Glycerophosphoethanolamine) (EC 3.1.4.2, 3.1.4.46), encoded by k141_42_168.
- Glycerophosphoserine + H2O → Glycerol 3-phosphate + H+ + L-Serine in the cytosol. Glycerophosphodiester phosphodiesterase (Glycerophosphoserine) (EC 3.1.4.46), encoded by k141_29_102 or k141_42_168.
- Glycerophosphoserine + H2O → Glycerol 3-phosphate + H+ + L-Serine in the periplasm. Glycerophosphodiester phosphodiesterase (Glycerophosphoserine) (EC 3.1.4.46), encoded by k141_42_168.
- Glycerophosphoglycerol + H2O → Glycerol 3-phosphate + Glycerol + H+ in the cytosol. Glycerophosphodiester phosphodiesterase (Glycerophosphoglycerol) (EC 3.1.4.46), encoded by k141_29_102 or k141_42_168.
- Glycerophosphoglycerol + H2O → Glycerol 3-phosphate + Glycerol + H+ in the periplasm. Glycerophosphodiester phosphodiesterase (Glycerophosphoglycerol) (EC 3.1.4.46), encoded by k141_42_168.
- 2 Phosphatidylglycerol (didodecanoyl, n-C12:0) ⇌ Cardiolipin (tetradodecanoyl, n-C12:0) + Glycerol in the periplasm. Cardiolipin synthase (periplasmic, n-C12:0), encoded by k141_42_20 or k141_53_43.
- Cardiolipin (tetradodecanoyl, n-C12:0) + H2O → H+ + 1,2-didodecanoyl-sn-glycerol 3-phosphate + Phosphatidylglycerol (didodecanoyl, n-C12:0) in the periplasm. Cardiolipin hydrolase (periplasm, n-C12:0), no gene assigned.
- H2O + 1,2-didodecanoyl-sn-glycerol 3-phosphate → 2-dodecanoyl-sn-glycerol 3-phosphate + Dodecanoate (n-C12:0) in the periplasm. Phospholipase A1 (phosphatidate, n-C12:0) (periplasm) (EC 3.1.1.32), no gene assigned.
- 2 Phosphatidylglycerol (ditetradecanoyl, n-C14:0) ⇌ Cardiolipin (tetratetradecanoyl, n-C14:0) + Glycerol in the periplasm. Cardiolipin synthase (periplasmic, n-C14:0), encoded by k141_42_20 or k141_53_43.
- Cardiolipin (tetratetradecanoyl, n-C14:0) + H2O → H+ + 1,2-ditetradecanoyl-sn-glycerol 3-phosphate + Phosphatidylglycerol (ditetradecanoyl, n-C14:0) in the periplasm. Cardiolipin hydrolase (periplasm, n-C14:0), no gene assigned.
- H2O + 1,2-ditetradecanoyl-sn-glycerol 3-phosphate → 1,2-Diacyl-sn-glycerol (ditetradecanoyl, n-C14:0) + Phosphate in the periplasm. Phosphatidate phosphatase (periplasmic, n-C14:0), no gene assigned.
- 2 Phosphatidylglycerol (ditetradec-7-enoyl, n-C14:1) ⇌ Cardiolipin (tetratetradec-7-enoyl, n-C14:1) + Glycerol in the periplasm. Cardiolipin synthase (periplasmic, n-C14:1), encoded by k141_42_20 or k141_53_43.
- Cardiolipin (tetratetradec-7-enoyl, n-C14:1) + H2O → H+ + 1,2-ditetradec-7-enoyl-sn-glycerol 3-phosphate + Phosphatidylglycerol (ditetradec-7-enoyl, n-C14:1) in the periplasm. Cardiolipin hydrolase (periplasm, n-C14:1), no gene assigned.
- H2O + 1,2-ditetradec-7-enoyl-sn-glycerol 3-phosphate → 1,2-Diacyl-sn-glycerol (ditetradec-7-enoyl, n-C14:1) + Phosphate in the periplasm. Phosphatidate phosphatase (periplasmic, n-C14:1), no gene assigned.
- H2O + 1,2-ditetradec-7-enoyl-sn-glycerol 3-phosphate → 1-tetradec-7-enoyl-sn-glycerol 3-phosphate + H+ + Tetradecenoate (n-C14:1) in the periplasm. Phospholipase A2 (phosphatidate, n-C14:1) (periplasm) (EC 3.1.1.4), no gene assigned.
- 1-tetradec-7-enoyl-sn-glycerol 3-phosphate + H2O → Glycerol 3-phosphate + H+ + Tetradecenoate (n-C14:1) in the periplasm. Lysophospholipase L1 (2-acylglycerophosphotidate, n-C14:1) (periplasm) (EC 3.1.1.5), no gene assigned.
- 2 Phosphatidylglycerol (dihexadecanoyl, n-C16:0) ⇌ Cardiolipin (tetrahexadecanoyl, n-C16:0) + Glycerol in the periplasm. Cardiolipin synthase (periplasmic, n-C16:0), encoded by k141_42_20 or k141_53_43.
- Cardiolipin (tetrahexadecanoyl, n-C16:0) + H2O → H+ + 1,2-dihexadecanoyl-sn-glycerol 3-phosphate + Phosphatidylglycerol (dihexadecanoyl, n-C16:0) in the periplasm. Cardiolipin hydrolase (periplasm, n-C16:0), no gene assigned.
- H2O + 1,2-dihexadecanoyl-sn-glycerol 3-phosphate → 1,2-Diacyl-sn-glycerol (dihexadecanoyl, n-C16:0) + Phosphate in the periplasm. Phosphatidate phosphatase (periplasmic, n-C16:0) (EC 3.1.3.4), no gene assigned.
- 2 Phosphatidylglycerol (dihexadec-9-enoyl, n-C16:1) ⇌ Cardiolipin (tetrahexadec-9-enoyl, n-C16:1) + Glycerol in the periplasm. Cardiolipin synthase (periplasmic, n-C16:1), encoded by k141_42_20 or k141_53_43.
- Cardiolipin (tetrahexadec-9-enoyl, n-C16:1) + H2O → H+ + 1,2-dihexadec-9-enoyl-sn-glycerol 3-phosphate + Phosphatidylglycerol (dihexadec-9-enoyl, n-C16:1) in the periplasm. Cardiolipin hydrolase (periplasm, n-C16:1), no gene assigned.
- H2O + 1,2-dihexadec-9-enoyl-sn-glycerol 3-phosphate → 1,2-Diacyl-sn-glycerol (dihexadec-9-enoyl, n-C16:1) + Phosphate in the periplasm. Phosphatidate phosphatase (periplasmic, n-C16:1), no gene assigned.
- H2O + 1,2-dihexadec-9-enoyl-sn-glycerol 3-phosphate → 1-hexadec-9-enoyl-sn-glycerol 3-phosphate + H+ + Hexadecenoate (n-C16:1) in the periplasm. Phospholipase A2 (phosphatidate, n-C16:1) (periplasm), no gene assigned.
- 1-hexadec-9-enoyl-sn-glycerol 3-phosphate + H2O → Glycerol 3-phosphate + H+ + Hexadecenoate (n-C16:1) in the periplasm. Lysophospholipase L1 (2-acylglycerophosphotidate, n-C16:1) (periplasm), no gene assigned.
- 2 Phosphatidylglycerol (dioctadecanoyl, n-C18:0) ⇌ Cardiolipin (tetraoctadecanoyl, n-C18:0) + Glycerol in the periplasm. Cardiolipin synthase (periplasmic, n-C18:0), encoded by k141_42_20 or k141_53_43.
- Cardiolipin (tetraoctadecanoyl, n-C18:0) + H2O → H+ + 1,2-dioctadecanoyl-sn-glycerol 3-phosphate + Phosphatidylglycerol (dioctadecanoyl, n-C18:0) in the periplasm. Cardiolipin hydrolase (periplasm, n-C18:0), no gene assigned.
- H2O + 1,2-dioctadecanoyl-sn-glycerol 3-phosphate → 1,2-Diacyl-sn-glycerol (dioctadecanoyl, n-C18:0) + Phosphate in the periplasm. Phosphatidate phosphatase (periplasmic, n-C18:0), no gene assigned.
- 2 Phosphatidylglycerol (dioctadec-11-enoyl, n-C18:1) ⇌ Cardiolipin (tetraoctadec-11-enoyl, n-C18:1) + Glycerol in the periplasm. Cardiolipin synthase (periplasmic, n-C18:1), encoded by k141_42_20 or k141_53_43.
- Cardiolipin (tetraoctadec-11-enoyl, n-C18:1) + H2O → H+ + 1,2-dioctadec-11-enoyl-sn-glycerol 3-phosphate + Phosphatidylglycerol (dioctadec-11-enoyl, n-C18:1) in the periplasm. Cardiolipin hydrolase (periplasm, n-C18:1), no gene assigned.
- H2O + 1,2-dioctadec-11-enoyl-sn-glycerol 3-phosphate → 1,2-Diacyl-sn-glycerol (dioctadec-11-enoyl, n-C18:1) + Phosphate in the periplasm. Phosphatidate phosphatase (periplasmic, n-C18:1), no gene assigned.
- Sn-Glycero-3-phospho-1-inositol + H2O → Glycerol 3-phosphate + H+ + Myo-Inositol in the cytosol. Glycerophosphodiester phosphodiesterase (Glycerophosphoinositol) (EC 3.1.4.44), encoded by k141_29_102 or k141_42_168.
- Sn-Glycero-3-phospho-1-inositol + H2O → Glycerol 3-phosphate + H+ + Myo-Inositol in the periplasm. Glycerophosphodiester phosphodiesterase (Glycerophosphoinositol) (EC 3.1.4.44), encoded by k141_42_168.
- 2-dodecanoyl-sn-glycerol 3-phosphate + H2O → Dodecanoate (n-C12:0) + Glycerol 3-phosphate + 2 H+ in the cytosol. Lysophospholipase L2 (2-acylglycerophosphotidate, n-C12:0) (EC 3.1.1.5), no gene assigned.
- 2-Acyl-sn-glycero-3-phosphoethanolamine (n-C12:0) + ATP + Dodecanoate (n-C12:0) → AMP + Phosphatidylethanolamine (didodecanoyl, n-C12:0) + Diphosphate in the cytosol. 2-acyl-glycerophospho-ethanolamine acyltransferase (n-C12:0), no gene assigned.
- H2O + Phosphatidylglycerophosphate (didodecanoyl, n-C12:0) → Phosphatidylglycerol (didodecanoyl, n-C12:0) + Phosphate in the periplasm. Phosphatidylglycerol phosphate phosphatase (periplasm, n-C14:0) (EC 3.1.3.27), no gene assigned.
- H2O + Phosphatidylglycerophosphate (ditetradecanoyl, n-C14:0) → Phosphatidylglycerol (ditetradecanoyl, n-C14:0) + Phosphate in the periplasm. Phosphatidylglycerol phosphate phosphatase (periplasm, n-C14:0), no gene assigned.
- H2O + Phosphatidylglycerophosphate (ditetradec-7-enoyl, n-C14:1) → Phosphatidylglycerol (ditetradec-7-enoyl, n-C14:1) + Phosphate in the periplasm. Phosphatidylglycerol phosphate phosphatase (periplasm, n-C14:1), no gene assigned.
- H2O + Phosphatidylglycerophosphate (dihexadecanoyl, n-C16:0) → Phosphatidylglycerol (dihexadecanoyl, n-C16:0) + Phosphate in the periplasm. Phosphatidylglycerol phosphate phosphatase (periplasm, n-C16:0) (EC 3.1.3.27), no gene assigned.
- H2O + Phosphatidylglycerophosphate (dihexadec-9-enoyl, n-C16:1) → Phosphatidylglycerol (dihexadec-9-enoyl, n-C16:1) + Phosphate in the periplasm. Phosphatidylglycerol phosphate phosphatase (periplasm, n-C16:1) (EC 3.1.3.27), no gene assigned.
- H2O + Phosphatidylglycerophosphate (dioctadecanoyl, n-C18:0) → Phosphatidylglycerol (dioctadecanoyl, n-C18:0) + Phosphate in the periplasm. Phosphatidylglycerol phosphate phosphatase (periplasm, n-C18:0) (EC 3.1.3.27), no gene assigned.
- H2O + Phosphatidylglycerophosphate (dioctadec-11-enoyl, n-C18:1) → Phosphatidylglycerol (dioctadec-11-enoyl, n-C18:1) + Phosphate in the periplasm. Phosphatidylglycerol phosphate phosphatase (periplasm, n-C18:1) (EC 3.1.3.27), no gene assigned.
- H2O + Phosphatidylethanolamine (didodecanoyl, n-C12:0) → 2-Acyl-sn-glycero-3-phosphoethanolamine (n-C12:0) + Dodecanoate (n-C12:0) + H+ in the periplasm. Phospholipase A1 (phosphatidylethanolamine, n-C12:0) (periplasm), no gene assigned.
- H2O + Phosphatidylethanolamine (ditetradec-7-enoyl, n-C14:1) → 2-Acyl-sn-glycero-3-phosphoethanolamine (n-C14:1) + H+ + Tetradecenoate (n-C14:1) in the periplasm. Phospholipase A1 (phosphatidylethanolamine, n-C14:1) (periplasm), no gene assigned.
- 1,2-Diacyl-sn-glycerol (dihexadecanoyl, n-C16:0) + ATP → ADP + H+ + 1,2-dihexadecanoyl-sn-glycerol 3-phosphate in the cytosol. Diacylglycerol kinase (n-C16:0) (EC 2.7.1.107), encoded by k141_15_33.
- CTP + H+ + 1,2-dihexadecanoyl-sn-glycerol 3-phosphate → CDP-1,2-dihexadecanoylglycerol + Diphosphate in the cytosol. CDP-diacylglycerol synthetase (n-C16:0) (EC 2.7.7.41), encoded by k141_29_51.
- H2O + 1,2-dihexadecanoyl-sn-glycerol 3-phosphate → 1,2-Diacyl-sn-glycerol (dihexadecanoyl, n-C16:0) + Phosphate in the cytosol. Phosphatidate phosphatase (n-C16:0) (EC 3.1.3.4), encoded by k141_36_15.
- 1,2-Diacyl-sn-glycerol (dioctadecanoyl, n-C18:0) + ATP → ADP + H+ + 1,2-dioctadecanoyl-sn-glycerol 3-phosphate in the cytosol. Diacylglycerol kinase (n-C18:0), encoded by k141_15_33.
- CTP + H+ + 1,2-dioctadecanoyl-sn-glycerol 3-phosphate → CDP-1,2-dioctadecanoylglycerol + Diphosphate in the cytosol. CDP-diacylglycerol synthetase (n-C18:0) (EC 2.7.7.41), encoded by k141_29_51.
- H2O + 1,2-dioctadecanoyl-sn-glycerol 3-phosphate → 1,2-Diacyl-sn-glycerol (dioctadecanoyl, n-C18:0) + Phosphate in the cytosol. Phosphatidate phosphatase (n-C18:0), encoded by k141_36_15.
- 1,2-Diacyl-sn-glycerol (dioctadec-11-enoyl, n-C18:1) + ATP → ADP + H+ + 1,2-dioctadec-11-enoyl-sn-glycerol 3-phosphate in the cytosol. Diacylglycerol kinase (n-C18:1), encoded by k141_15_33.
- CTP + H+ + 1,2-dioctadec-11-enoyl-sn-glycerol 3-phosphate → CDP-1,2-dioctadec-11-enoylglycerol + Diphosphate in the cytosol. CDP-diacylglycerol synthetase (n-C18:1) (EC 2.7.7.41), encoded by k141_29_51.
- H2O + 1,2-dioctadec-11-enoyl-sn-glycerol 3-phosphate → 1,2-Diacyl-sn-glycerol (dioctadec-11-enoyl, n-C18:1) + Phosphate in the cytosol. Phosphatidate phosphatase (n-C18:1), encoded by k141_36_15.